One subsystem of AGORA2 Escherichia coli 97 0007, a genome-scale metabolic model of Escherichia coli 97 0007, version 2.01: 20 reactions and 25 genes.

1. L-aspartate oxidase, EC 1.4.3.16
   L-aspartate + H2O + O2 → Hydrogen peroxide + Ammonium + Oxaloacetate  (cytosol)
   Genes: BD66_RS09565 or WP_001094279.1

2. L-aspartate oxidase, EC 1.4.3.16
   L-aspartate + Fumarate → H+ + Iminoaspartate + Succinate  (cytosol)

3. quinolinate synthase, EC 4.1.99.-
   Dihydroxyacetone phosphate + Iminoaspartate → 2 H2O + phosphate + quinolinate(2-)  (cytosol)
   Genes: BD66_RS19265

4. Nicotinate-Nucleotide Diphosphorylase (Carboxylating), EC 2.4.2.19
   2 H+ + 5-Phospho-alpha-D-ribose 1-diphosphate + quinolinate(2-) → CO2 + Nicotinate D-ribonucleotide + Diphosphate  (cytosol)
   Genes: BD66_RS22340 or WP_001291990.1

5. Nicotinate-Nucleotide Adenylyltransferase, EC 2.7.7.1, 2.7.7.18
   ATP + H+ + Nicotinate D-ribonucleotide → Deamino-NAD+ + Diphosphate  (cytosol)
   Genes: BD66_RS19790 or BD66_RS19790

6. NAD synthase (nh3), EC 6.3.1.5, 6.3.5.1
   ATP + Deamino-NAD+ + Ammonium → AMP + H+ + NAD+ + Diphosphate  (cytosol)
   Genes: BD66_RS13860 or WP_000970087.1

7. NAD Synthase (Glutamine-Hydrolysing), EC 6.3.5.1
   ATP + Deamino-NAD+ + L-glutamine + H2O → AMP + L-glutamate + H+ + NAD+ + Diphosphate  (cytosol)
   Genes: WP_000970087.1

8. Nicotinate-nucleotide dimethylbenzimidazole phosphoribosyltransferase, EC 2.4.2.21
   5,6-Dimethylbenzimidazole + Nicotinate D-ribonucleotide → N1-(5-Phospho-alpha-D-ribosyl)-5,6-dimethylbenzimidazole + H+ + Nicotinate  (cytosol)
   Genes: BD66_RS12455 or WP_001193830.1

9. NAPRTase, EC 2.4.2.11
   H+ + Nicotinate + 5-Phospho-alpha-D-ribose 1-diphosphate → Nicotinate D-ribonucleotide + Diphosphate  (cytosol)
   Genes: WP_001301736.1 or BD66_RS18250

10. Nicotinate D-Ribonucleotide Phosphohydrolase, EC 3.1.3.-, 3.1.3.5
   H2O + Nicotinate D-ribonucleotide → Nicotinate D-ribonucleoside + phosphate  (cytosol)
   Genes: BD66_RS20400

11. nucleotide phosphatase, EC 2.4.2.1
   H+ + Nicotinate + alpha-D-Ribose 1-phosphate ⇌ Nicotinate D-ribonucleoside + phosphate  (cytosol)
   Genes: BD66_RS00445 or WP_000224877.1

12. L-aspartate oxidase, EC 1.4.3.16
   L-aspartate + O2 → Hydrogen peroxide + H+ + Iminoaspartate  (cytosol)
   Genes: WP_001094279.1 or BD66_RS09565

13. NAD Kinase, EC 2.7.1.23
   ATP + NAD+ → ADP + H+ + NADP+  (cytosol)
   Genes: BD66_RS09390

14. NAD kinase (dTTP), EC 2.7.1.23
   dTTP + NAD+ → dTDP + H+ + NADP+  (cytosol)
   Genes: BD66_RS09390

15. NADP phosphatase, EC 3.1.3.-, 3.1.3.1, 3.1.3.2
   H2O + NADP+ → NAD+ + phosphate  (cytosol)
   Genes: WP_001302045.1

16. nicotinamide-nucleotide adenylyltransferase, EC 2.7.7.1, 2.7.7.18
   ATP + H+ + NMN → NAD+ + Diphosphate  (cytosol)
   Genes: BD66_RS00420 or BD66_RS19790

17. NMN phosphatase, EC 3.1.3.2
   ADP + H+ + NMN → ATP + N-Ribosylnicotinamide  (cytosol)
   Genes: BD66_RS00420 or BD66_RS22750

18. Purine-Nucleoside Phosphorylase, EC 2.4.2.-, 2.4.2.1
   phosphate + N-Ribosylnicotinamide ⇌ H+ + Nicotinamide + alpha-D-Ribose 1-phosphate  (cytosol)
   Genes: BD66_RS00445 or WP_000224877.1

19. nicotinamidase, EC 3.5.1.19
   H2O + Nicotinamide → Nicotinate + Ammonium  (cytosol)
   Genes: BD66_RS13715

20. NAD(P) transhydrogenase (B-specific), EC 1.6.1.1
   NAD+ + NADPH ⇌ NADH + NADP+  (cytosol)
   Genes: (WP_001120807.1 or BD66_RS02425) or BD66_RS14535 or (BD66_RS14540 or WP_000014036.1)

Genes: BD66_RS09565, WP_001094279.1, BD66_RS09390, WP_001302045.1, BD66_RS13860, WP_000970087.1, WP_001301736.1, BD66_RS18250, BD66_RS00420, BD66_RS19790, BD66_RS22750, BD66_RS13715, BD66_RS12455, WP_001193830.1, BD66_RS22340, WP_001291990.1, BD66_RS00445, WP_000224877.1, BD66_RS20400, BD66_RS19265, WP_001120807.1, BD66_RS02425, BD66_RS14535, BD66_RS14540, WP_000014036.1

Subsystem: NAD metabolism